A KEGG organism pathway
Organism: Serratia plymuthica 4Rx13 (Prokaryotes > Bacteria > Enterobacteria > Serratia)
Genes are placed on KEGG's reference pathway by orthology. The organism may not use every step.

Reactions
  Phenylacetic acid => Phenylacetyl-CoA. ATP + Phenylacetic acid + CoA <=> AMP + Diphosphate + Phenylacetyl-CoA (R02539, EC 6.2.1.30). Catalysed by phenylacetate-CoA ligase: paaK (SOD_c28840).
  Phenylacetyl-CoA => 2-(1,2-Epoxy-1,2-dihydrophenyl)acetyl-CoA. Phenylacetyl-CoA + Oxygen + NADPH + H+ <=> 2-(1,2-Epoxy-1,2-dihydrophenyl)acetyl-CoA + H2O + NADP+ (R09838, EC 1.14.13.149). Catalysed by ring-1,2-phenylacetyl-CoA epoxidase subunit PaaA: paaA (SOD_c28750); ring-1,2-phenylacetyl-CoA epoxidase subunit PaaB: paaB (SOD_c28760); ring-1,2-phenylacetyl-CoA epoxidase subunit PaaC: paaC (SOD_c28770).
  Phenylacetyl-CoA => Phenylacetic acid. Phenylacetyl-CoA + H2O <=> Phenylacetic acid + CoA (R09840, EC 3.1.2.-). Catalysed by acyl-CoA thioesterase: paaI (SOD_c28830).
  Phenylacetaldehyde <=> Phenylacetic acid. Phenylacetaldehyde + NAD+ + H2O <=> Phenylacetic acid + NADH + H+ (R02536, EC 1.2.1.39). Catalysed by phenylacetaldehyde dehydrogenase: feaB (SOD_c08390).
  L-Phenylalanine => Phenethylamine. L-Phenylalanine <=> Phenethylamine + CO2 (R00699, EC 4.1.1.28). Catalysed by aromatic-L-amino-acid/L-tryptophan decarboxylase: ddc (SOD_c40120).

This pathway is Phenylalanine metabolism - Serratia plymuthica 4Rx13.
KEGG pathway srl00360
Class: Metabolism > Amino acid metabolism
